blankName (saracardoso/Metabolic_Models): Cholesterol biosynthesis 1 (Bloch pathway)
Organism: Homo sapiens
27 reactions and 21 genes.

- 2 H+ + HMG-CoA + 2 NADPH => (R)-mevalonate + CoA + 2 NADP+ in the cytosol. MAR01440 (EC 1.1.1.34), encoded by HMGCR. PMID 10698924, 11108725, 12454262, 3745272, 3883347.
- (R)-mevalonate + ATP => (R)-5-phosphomevalonate + ADP + H+ in the cytosol. MAR01445 (EC 2.7.1.36), encoded by MVK. PMID 1377680, 14730012, 11108725, 11111075, 12121718, 14730012, 17180682, 7904598.
- (R)-5-diphosphomevalonate + ADP <=> (R)-5-phosphomevalonate + ATP in the cytosol. MAR01448 (EC 2.7.4.2), encoded by PMVK. PMID 16519518, 14729858, 10191291, 11108725, 12121718, 14729858, 17180682, 8663599.
- isopentenyl-pPP => dimethylallyl-PP in the cytosol. MAR01454 (EC 5.3.3.2), encoded by IDI1 or IDI2. PMID 8806705, 11108725, 12121718, 17180682, 8806705.
- PPi + presqualene-PP <=> 2 farnesyl-PP in the cytosol. MAR01465 (EC 2.5.1.21), encoded by FDFT1. PMID 10896663, 11108725, 1527001, 17180682, 7864626, 8509416.
- H+ + NADPH + presqualene-PP => NADP+ + PPi + squalene in the cytosol. MAR01467 (EC 2.5.1.21), encoded by FDFT1. PMID 10896663, 10449533, 1527001, 7864626, 8509416.
- H+ + NADPH + O2 + squalene => H2O + NADP+ + squalene 2,3-oxide in the cytosol. MAR01470 (EC 1.14.13.132), encoded by SQLE. PMID 10666321, 10484604, 10666321, 11108725, 7946524, 8993542.
- squalene 2,3-oxide => lanosterol in the cytosol. MAR01473 (EC 5.4.99.7), encoded by LSS. PMID 8593458, 5918048, 10484604, 11108725, 7639730, 7946524, 8993542.
- H+ + lanosterol + NADPH + O2 => 4,4-dimethyl-14alpha-hydroxymethyl-5alpha-cholesta-8,24-dien-3beta-ol + H2O + NADP+ in the cytosol. MAR01477 (EC 1.14.13.70), encoded by CYP51A1.
- 4,4-dimethyl-14alpha-hydroxymethyl-5alpha-cholesta-8,24-dien-3beta-ol + H+ + NADPH + O2 => 4,4-dimethyl-14alpha-formyl-5alpha-cholesta-8,24-dien-3beta-ol + 2 H2O + NADP+ in the cytosol. MAR01478 (EC 1.14.13.70), encoded by CYP51A1.
- 4,4-dimethyl-14alpha-formyl-5alpha-cholesta-8,24-dien-3beta-ol + NADPH + O2 => 4,4-dimethyl-5alpha-cholesta-8,14,24-trien-3beta-ol + formate + H2O + NADP+ in the cytosol. MAR01479 (EC 1.14.13.70), encoded by CYP51A1. PMID 11111101.
- 4,4-dimethyl-5alpha-cholesta-8,14,24-trien-3beta-ol + H+ + NADPH => 14-demethyllanosterol + NADP+ in the cytosol. MAR01484 (EC 1.3.1.70), encoded by LBR or TM7SF2. PMID 16784888, 11969204, 7946524.
- 14-demethyllanosterol + H+ + NADPH + O2 => 4alpha-hydroxymethyl-4beta-methyl-5alpha-cholesta-8,24-dien-3beta-ol + H2O + NADP+ in the cytosol. MAR01490 (EC 1.14.13.72), encoded by MSMO1 or FAXDC2.
- 4alpha-hydroxymethyl-4beta-methyl-5alpha-cholesta-8,24-dien-3beta-ol + H+ + NADPH + O2 => 4alpha-formyl-4beta-methyl-5alpha-cholesta-8,24-dien-3beta-ol + 2 H2O + NADP+ in the cytosol. MAR01493 (EC 1.14.13.72), encoded by MSMO1 or FAXDC2.
- 4alpha-formyl-4beta-methyl-5alpha-cholesta-8,24-dien-3beta-ol + H+ + NADPH + O2 => 4alpha-carboxy-4beta-methyl-5alpha-cholesta-8,24-dien-3beta-ol + H2O + NADP+ in the cytosol. MAR01494 (EC 1.14.13.72), encoded by MSMO1 or FAXDC2.
- 4alpha-carboxy-4beta-methyl-5alpha-cholesta-8,24-dien-3beta-ol + NADP+ => 3-keto-4-methylzymosterol + CO2 + H+ + NADPH in the cytosol. MAR01495 (EC 1.1.1.170), encoded by NSDHL or MAGEA2B or MAGEA2. PMID 10369263, 11969204, 12837764, 14506130, 7946524.
- 3-keto-4-methylzymosterol + 3 H+ + NADP+ <=> 4alpha-methylzymosterol + NADPH in the cytosol. MAR01500 (EC 1.1.1.270), encoded by HSD17B7. PMID 11969204, 10544267, 12732193, 12829805.
- 4alpha-methylzymosterol + H+ + NADPH + O2 => 4alpha-hydroxymethyl-5alpha-cholesta-8,24-dien-3beta-ol + H2O + NADP+ in the cytosol. MAR01502 (EC 1.14.13.72), encoded by MSMO1 or FAXDC2.
- 4alpha-hydroxymethyl-5alpha-cholesta-8,24-dien-3beta-ol + H+ + NADPH + O2 => 4alpha-formyl-5alpha-cholesta-8,24-dien-3beta-ol + 2 H2O + NADP+ in the cytosol. MAR01503 (EC 1.14.13.72), encoded by MSMO1 or FAXDC2.
- 4alpha-formyl-5alpha-cholesta-8,24-dien-3beta-ol + H+ + NADPH + O2 => 4alpha-carboxy-5alpha-cholesta-8,24-dien-3beta-ol + H2O + NADP+ in the cytosol. MAR01504 (EC 1.14.13.72), encoded by MSMO1 or FAXDC2.
- 4alpha-carboxy-5alpha-cholesta-8,24-dien-3beta-ol + NADP+ => 5alpha-cholesta-8,24-dien-3-one + CO2 + H+ + NADPH in the cytosol. MAR01505 (EC 1.1.1.170), encoded by NSDHL. PMID 14506130.
- 5alpha-cholesta-8,24-dien-3-one + H+ + NADPH => NADP+ + zymosterol in the cytosol. MAR01509 (EC 1.1.1.270), encoded by HSD17B7. PMID 11969204.
- zymosterol => 5alpha-cholesta-7,24-dien-3beta-ol in the cytosol. MAR01512 (EC 5.3.3.5), encoded by EBP. PMID 10391218, 10391219, 12133002, 2422166, 7946524.
- 5alpha-cholesta-7,24-dien-3beta-ol + H+ + NADPH + O2 => 7-dehydrodesmosterol + 2 H2O + NADP+ in the cytosol. MAR01516 (EC 1.14.21.6), encoded by SC5D. PMID 12189593, 12812989, 11969204.
- 7-dehydrodesmosterol + H+ + NADPH => desmosterol + NADP+ in the cytosol. MAR01519 (EC 1.3.1.21), encoded by DHCR7. PMID 9465114, 15670717, 9465114, 11111101.
- desmosterol + H+ + NADPH => cholesterol + NADP+ in the cytosol. MAR01526 (EC 1.3.1.72), encoded by DHCR24. PMID 11519011, 15670717, 7946524, 9465114.
- 4alpha-carboxy-4beta-methyl-5alpha-cholesta-8,24-dien-3beta-ol + NAD+ => 3-keto-4-methylzymosterol + CO2 + H+ + NADH in the cytosol. MAR01496 (EC 1.1.1.170), encoded by NSDHL. PMID 14506130, 10369263, 11969204, 12837764, 14506130, 7946524.

Genes: HMGCR, MVK, PMVK, IDI1, IDI2, FDFT1, SQLE, LSS, CYP51A1, LBR, TM7SF2, MSMO1, FAXDC2, NSDHL, MAGEA2B, MAGEA2, HSD17B7, EBP, SC5D, DHCR7, DHCR24